A KEGG organism pathway
Organism: Lelliottia sp. WB101 (Prokaryotes > Bacteria > Enterobacteria > Lelliottia) (part 2 of 3)
Genes are placed on KEGG's reference pathway by orthology. The organism may not use every step.

[Reaction sequence 18 (genes listed for only part of it)]
3. (S)-4-Amino-5-oxopentanoate <=> 5-Aminolevulinate. Reaction R02272 (hemL), as in step 2 of reaction sequence 6.
4. 5-Aminolevulinate <=> Porphobilinogen. Reaction R00036 (DAI21_22005), as in step 3 of reaction sequence 6.
5. Porphobilinogen <=> Hydroxymethylbilane. Reaction R00084 (DAI21_05310), as in step 4 of reaction sequence 6.
6. Hydroxymethylbilane <=> Uroporphyrinogen III. Reaction R03165 (DAI21_05305), as in step 5 of reaction sequence 6.
7. Uroporphyrinogen III <=> Coproporphyrinogen III. Uroporphyrinogen III <=> Coproporphyrinogen III + 4 CO2 (R03197, EC 4.1.1.37). Catalysed by uroporphyrinogen decarboxylase: DAI21_03250.
8. Coproporphyrinogen III <=> Protoporphyrinogen IX. Coproporphyrinogen III + Oxygen <=> Protoporphyrinogen IX + 2 CO2 + 2 H2O (R03220, EC 1.3.3.3). Catalysed by coproporphyrinogen III oxidase: DAI21_11400. Alternatively: Coproporphyrinogen III + 2 S-Adenosyl-L-methionine <=> Protoporphyrinogen IX + 2 CO2 + 2 L-Methionine + 2 5'-Deoxyadenosine (R06895, EC 1.3.98.3). Catalysed by oxygen-independent coproporphyrinogen III oxidase: hemN (DAI21_04650).
9. Protoporphyrinogen IX => Protoporphyrin. Reaction R03222 or R09489 or R12605. No gene is listed for this step.
10. Protoporphyrin <=> Heme. Protoporphyrin + Fe2+ <=> Heme + 2 H+ (R00310, EC 4.98.1.1). Catalysed by protoporphyrin/coproporphyrin ferrochelatase: DAI21_21360.

[Reaction sequence 19 (genes listed for only part of it)]
1. Chorismate <=> Isochorismate. Reaction R01717. No gene is listed for this step.
2. Isochorismate <=> 2-Succinyl-5-enolpyruvyl-6-hydroxy-3-cyclohexene-1-carboxylate. Isochorismate + 2-Oxoglutarate <=> 2-Succinyl-5-enolpyruvyl-6-hydroxy-3-cyclohexene-1-carboxylate + CO2 (R08165, EC 2.2.1.9). Catalysed by 2-succinyl-5-enolpyruvyl-6-hydroxy-3-cyclohexene-1-carboxylate synthase: DAI21_12005.
3. 2-Succinyl-5-enolpyruvyl-6-hydroxy-3-cyclohexene-1-carboxylate <=> (1R,6R)-6-Hydroxy-2-succinylcyclohexa-2,4-diene-1-carboxylate. 2-Succinyl-5-enolpyruvyl-6-hydroxy-3-cyclohexene-1-carboxylate <=> (1R,6R)-6-Hydroxy-2-succinylcyclohexa-2,4-diene-1-carboxylate + Pyruvate (R08166, EC 4.2.99.20). Catalysed by 2-succinyl-6-hydroxy-2,4-cyclohexadiene-1-carboxylate synthase: DAI21_12010.
4. (1R,6R)-6-Hydroxy-2-succinylcyclohexa-2,4-diene-1-carboxylate <=> 2-Succinylbenzoate. 2-Succinylbenzoate + H2O <=> (1R,6R)-6-Hydroxy-2-succinylcyclohexa-2,4-diene-1-carboxylate (R04031, EC 4.2.1.113). Catalysed by o-succinylbenzoate synthase: DAI21_12020.
5. 2-Succinylbenzoate <=> 2-Succinylbenzoyl-CoA. ATP + 2-Succinylbenzoate + CoA <=> AMP + Diphosphate + 2-Succinylbenzoyl-CoA (R04030, EC 6.2.1.26). Catalysed by o-succinylbenzoate---CoA ligase: DAI21_12025.
6. 2-Succinylbenzoyl-CoA <=> 1,4-Dihydroxy-2-naphthoyl-CoA. 2-Succinylbenzoyl-CoA <=> 1,4-Dihydroxy-2-naphthoyl-CoA + H2O (R07263, EC 4.1.3.36). Catalysed by naphthoate synthase: DAI21_12015.
7. 1,4-Dihydroxy-2-naphthoyl-CoA <=> 1,4-Dihydroxy-2-naphthoate. 1,4-Dihydroxy-2-naphthoyl-CoA + H2O <=> 1,4-Dihydroxy-2-naphthoate + CoA (R07262, EC 3.1.2.28). Catalysed by 1,4-dihydroxy-2-naphthoyl-CoA hydrolase: DAI21_17140.
8. 1,4-Dihydroxy-2-naphthoate + all-trans-Polyprenyl diphosphate <=> Demethylmenaquinol. all-trans-Polyprenyl diphosphate + 1,4-Dihydroxy-2-naphthoate <=> Demethylmenaquinol + Diphosphate + CO2 (R10757, EC 2.5.1.74). Catalysed by 1,4-dihydroxy-2-naphthoate polyprenyltransferase: DAI21_04915.
9. Demethylmenaquinol <=> Menaquinol. Demethylmenaquinol + S-Adenosyl-L-methionine <=> Menaquinol + S-Adenosyl-L-homocysteine (R09736, EC 2.1.1.163). Catalysed by demethylmenaquinone methyltransferase / 2-methoxy-6-polyprenyl-1,4-benzoquinol methylase: DAI21_05455.

[Reaction sequence 20 (genes listed for only part of it)]
1. L-Aspartate <=> 4-Phospho-L-aspartate. Reaction R00480 (DAI21_03135, DAI21_01130, metL), as in step 1 of reaction sequence 11.
2. 4-Phospho-L-aspartate <=> L-Aspartate 4-semialdehyde. Reaction R02291 (asd), as in step 2 of reaction sequence 11.
3. L-Aspartate 4-semialdehyde <=> (2S,4S)-4-Hydroxy-2,3,4,5-tetrahydrodipicolinate. L-Aspartate 4-semialdehyde + Pyruvate <=> (2S,4S)-4-Hydroxy-2,3,4,5-tetrahydrodipicolinate + H2O (R10147, EC 4.3.3.7). Catalysed by 4-hydroxy-tetrahydrodipicolinate synthase: DAI21_11305.
4. (2S,4S)-4-Hydroxy-2,3,4,5-tetrahydrodipicolinate <=> 2,3,4,5-Tetrahydrodipicolinate. 2,3,4,5-Tetrahydrodipicolinate + NAD+ + H2O <=> (2S,4S)-4-Hydroxy-2,3,4,5-tetrahydrodipicolinate + NADH + H+ (R04198, EC 1.17.1.8). Catalysed by 4-hydroxy-tetrahydrodipicolinate reductase: DAI21_01005. Alternatively: 2,3,4,5-Tetrahydrodipicolinate + NADP+ + H2O <=> (2S,4S)-4-Hydroxy-2,3,4,5-tetrahydrodipicolinate + NADPH + H+ (R04199, EC 1.17.1.8). Catalysed by 4-hydroxy-tetrahydrodipicolinate reductase: DAI21_01005.
5. 2,3,4,5-Tetrahydrodipicolinate <=> LL-2,6-Diaminoheptanedioate. Reaction R07613. No gene is listed for this step.
6. LL-2,6-Diaminoheptanedioate <=> meso-2,6-Diaminoheptanedioate (R02735, EC 5.1.1.7). Catalysed by diaminopimelate epimerase: DAI21_05340.
7. meso-2,6-Diaminoheptanedioate <=> L-Lysine. meso-2,6-Diaminoheptanedioate <=> L-Lysine + CO2 (R00451, EC 4.1.1.20). Catalysed by diaminopimelate decarboxylase: DAI21_09105.

[Reaction sequence 21 (genes listed for only part of it)]
1. Ammonia <=> L-Glutamine. ATP + L-Glutamate + Ammonia <=> ADP + Orthophosphate + L-Glutamine (R00253, EC 6.3.1.2). Catalysed by glutamine synthetase: glnA (DAI21_04665).
2. L-Glutamine <=> Carbamoyl phosphate. 2 ATP + L-Glutamine + HCO3- + H2O <=> 2 ADP + Orthophosphate + L-Glutamate + Carbamoyl phosphate (R00575, EC 6.3.5.5). Catalysed by carbamoyl-phosphate synthase large subunit: carB (DAI21_00995); carbamoyl-phosphate synthase small subunit: DAI21_01000.
3. Carbamoyl phosphate <=> L-Citrulline. Carbamoyl phosphate + L-Ornithine <=> Orthophosphate + L-Citrulline (R01398, EC 2.1.3.3). Catalysed by ornithine carbamoyltransferase: argF (DAI21_01670), argF (DAI21_01720).
4. L-Citrulline <=> N-(L-Arginino)succinate. ATP + L-Citrulline + L-Aspartate <=> AMP + Diphosphate + N-(L-Arginino)succinate (R01954, EC 6.3.4.5). Catalysed by argininosuccinate synthase: DAI21_07365.
5. N-(L-Arginino)succinate <=> L-Arginine. N-(L-Arginino)succinate <=> Fumarate + L-Arginine (R01086, EC 4.3.2.1). Catalysed by argininosuccinate lyase: DAI21_05055.
6. L-Arginine <=> CO2 + Ammonia. Reaction R13308. No gene is listed for this step.

[Reaction sequence 22 (genes listed for only part of it)]
1. D-Glucose 1-phosphate <=> ADP-glucose. ATP + D-Glucose 1-phosphate <=> Diphosphate + ADP-glucose (R00948, EC 2.7.7.27). Catalysed by glucose-1-phosphate adenylyltransferase: glgC (DAI21_06120).
2. ADP-glucose <=> Amylose. ADP-glucose + Amylose <=> ADP + Amylose (R02421, EC 2.4.1.21). Catalysed by starch synthase: DAI21_06125.
3. Amylose <=> Starch (R02110, EC 2.4.1.18). Catalysed by 1,4-alpha-glucan branching enzyme: DAI21_06110.
4. Starch <=> Maltodextrin. Reaction R11261. No gene is listed for this step.
5. Maltodextrin <=> 1-alpha-D-[(1->4)-alpha-D-Glucosyl](n-1)-alpha-D-glucopyranoside. Reaction R01824. No gene is listed for this step.
6. 1-alpha-D-[(1->4)-alpha-D-Glucosyl](n-1)-alpha-D-glucopyranoside <=> alpha,alpha-Trehalose. Reaction R11256. No gene is listed for this step.

[Further reactions]
- 3-Oxo-OPC8-CoA <=> OPC6-CoA. OPC6-CoA + Acetyl-CoA <=> CoA + 3-Oxo-OPC8-CoA (R07891, EC 2.3.1.16). Catalysed by acetyl-CoA acyltransferase: fadA (DAI21_05505), fadI (DAI21_11660).
- 3-Oxo-OPC6-CoA <=> OPC4-CoA. OPC4-CoA + Acetyl-CoA <=> CoA + 3-Oxo-OPC6-CoA (R07895, EC 2.3.1.16). Catalysed by acetyl-CoA acyltransferase: fadA, fadI.
- 3-Oxo-OPC4-CoA <=> (+)-7-Isojasmonic acid CoA. (+)-7-Isojasmonic acid CoA + Acetyl-CoA <=> CoA + 3-Oxo-OPC4-CoA (R07899, EC 2.3.1.16). Catalysed by acetyl-CoA acyltransferase: fadA, fadI.
- Acetyl-CoA <=> Acetoacetyl-CoA. 2 Acetyl-CoA <=> CoA + Acetoacetyl-CoA (R00238, EC 2.3.1.16, 2.3.1.9). Catalysed by acetyl-CoA C-acetyltransferase: DAI21_09030; acetyl-CoA acyltransferase: fadA, fadI.
- trans-Anhydromevalonate 5-phosphate <=> Isopentenyl phosphate. trans-Anhydromevalonate 5-phosphate <=> Isopentenyl phosphate + CO2 (R12895, EC 4.1.1.126). Catalysed by flavin prenyltransferase: DAI21_11775.
- 2-Phosphoglycolate <=> Glycolate. 2-Phosphoglycolate + H2O <=> Glycolate + Orthophosphate (R01334, EC 3.1.3.18). Catalysed by phosphoglycolate phosphatase: DAI21_06325.
- Hydrogen peroxide <=> Oxygen. 2 Hydrogen peroxide <=> Oxygen + 2 H2O (R00009, EC 1.11.1.6). Catalysed by catalase: DAI21_17675.
- Glyoxylate + L-Glutamate <=> 2-Oxoglutarate + Glycine. Glycine + 2-Oxoglutarate <=> Glyoxylate + L-Glutamate (R00372, EC 2.6.1.-). Catalysed by 2-aminoadipate transaminase: DAI21_09980.
- Glycine <=> L-Serine. 5,10-Methylenetetrahydrofolate + Glycine + H2O <=> Tetrahydrofolate + L-Serine (R00945, EC 2.1.2.1). Catalysed by glycine hydroxymethyltransferase: DAI21_10915.
- Hydroxypyruvate <=> D-Glycerate. D-Glycerate + NAD+ <=> Hydroxypyruvate + NADH + H+ (R01388, EC 1.1.1.81). Catalysed by glyoxylate/hydroxypyruvate/2-ketogluconate reductase: DAI21_03475; glyoxylate/hydroxypyruvate reductase: DAI21_18700.
- Hydroxypyruvate <=> D-Glycerate. D-Glycerate + NADP+ <=> Hydroxypyruvate + NADPH + H+ (R01392, EC 1.1.1.79, 1.1.1.81). Catalysed by glyoxylate/hydroxypyruvate/2-ketogluconate reductase: DAI21_03475; glyoxylate/hydroxypyruvate reductase: DAI21_18700.
- Glycine <=> Ammonia. Glycine + Tetrahydrofolate + NAD+ <=> 5,10-Methylenetetrahydrofolate + Ammonia + CO2 + NADH + H+ (R01221, EC 1.4.1.27). Catalysed by glycine cleavage system P protein (glycine dehydrogenase): DAI21_08890; dihydrolipoyl dehydrogenase: lpdA (DAI21_00620); glycine cleavage system T protein (aminomethyltransferase): gcvT (DAI21_08880); glycine cleavage system H protein: gcvH (DAI21_08885).
- D-Fructose 6-phosphate <=> D-Mannose 6-phosphate. D-Mannose 6-phosphate <=> D-Fructose 6-phosphate (R00772, EC 5.3.1.8). Catalysed by mannose-6-phosphate isomerase: DAI21_16655.
- D-Mannose 6-phosphate <=> D-Mannose 1-phosphate (R01818, EC 5.4.2.8). Catalysed by phosphomannomutase: DAI21_12780, DAI21_12875.
- D-Mannose 1-phosphate <=> GDP-mannose. GTP + D-Mannose 1-phosphate <=> Diphosphate + GDP-mannose (R00885, EC 2.7.7.13). Catalysed by mannose-1-phosphate guanylyltransferase: manC (DAI21_12775), DAI21_12870.
- Anthraniloyl-CoA <=> 2-Methylquinolin-4-ol. Anthraniloyl-CoA + 2 Malonyl-CoA <=> 2-Methylquinolin-4-ol + 3 CO2 + 3 CoA (R12049, EC 2.3.1.-). Catalysed by acyl carrier protein: DAI21_05895, DAI21_05900, DAI21_18390.
- Indoleglycerol phosphate <=> Indole. Indoleglycerol phosphate <=> Indole + D-Glyceraldehyde 3-phosphate (R02340, EC 4.2.1.20). Catalysed by tryptophan synthase alpha chain: DAI21_14685; tryptophan synthase beta chain: trpB.
- L-Methionine <=> S-Adenosyl-L-methionine. Orthophosphate + Diphosphate + S-Adenosyl-L-methionine <=> ATP + L-Methionine + H2O (R00177, EC 2.5.1.6). Catalysed by S-adenosylmethionine synthetase: metK (DAI21_08755).
- Prephenate <=> L-Arogenate. Oxaloacetate + L-Arogenate <=> L-Aspartate + Prephenate (R01731, EC 2.6.1.57). Catalysed by aromatic-amino-acid transaminase: DAI21_02985.
- L-Arogenate <=> L-Phenylalanine. L-Arogenate <=> L-Phenylalanine + H2O + CO2 (R00691, EC 4.2.1.51). Catalysed by chorismate mutase / prephenate dehydratase: pheA.
- L-Lysine <=> Cadaverine. L-Lysine <=> Cadaverine + CO2 (R00462, EC 4.1.1.18). Catalysed by lysine decarboxylase: DAI21_00310.
- L-Glutamate + L-Cysteine => gamma-L-Glutamyl-L-cysteine. ATP + L-Glutamate + L-Cysteine <=> ADP + Orthophosphate + gamma-L-Glutamyl-L-cysteine (R00894, EC 6.3.2.2). Catalysed by glutamate---cysteine ligase: gshA (DAI21_09790).
- trans,trans-Farnesyl diphosphate <=> di-trans,poly-cis-Undecaprenyl diphosphate. trans,trans-Farnesyl diphosphate + 8 Isopentenyl diphosphate <=> di-trans,poly-cis-Undecaprenyl diphosphate + 8 Diphosphate (R06447, EC 2.5.1.31). Catalysed by undecaprenyl diphosphate synthase: DAI21_00370.
- trans,trans-Farnesyl diphosphate <=> all-trans-Octaprenyl diphosphate. trans,trans-Farnesyl diphosphate + 5 Isopentenyl diphosphate <=> all-trans-Octaprenyl diphosphate + 5 Diphosphate (R09248, EC 2.5.1.90). Catalysed by octaprenyl-diphosphate synthase: DAI21_07280.
- Acyl-carrier protein + Malonyl-CoA <=> Malonyl-[acyl-carrier protein]. Malonyl-CoA + Acyl-carrier protein <=> CoA + Malonyl-[acyl-carrier protein] (R01626, EC 2.3.1.39). Catalysed by [acyl-carrier-protein] S-malonyltransferase: fabD (DAI21_18400).
- Acetyl-CoA <=> Malonyl-CoA. ATP + Acetyl-CoA + HCO3- <=> ADP + Orthophosphate + Malonyl-CoA (R00742, EC 6.4.1.2). Catalysed by acetyl-CoA carboxylase, biotin carboxylase subunit: accC (DAI21_06885); acetyl-CoA carboxylase carboxyl transferase subunit alpha: DAI21_00315; acetyl-CoA carboxylase carboxyl transferase subunit beta: DAI21_11750; acetyl-CoA carboxylase biotin carboxyl carrier protein: DAI21_06890.
- Acetate <=> Acetyl-CoA. ATP + Acetate + CoA <=> AMP + Diphosphate + Acetyl-CoA (R00235, EC 6.2.1.1). Catalysed by acetyl-CoA synthetase: acs (DAI21_02605).
- Propanoyl-CoA + Acetyl-CoA <=> 2-Methylacetoacetyl-CoA. Propanoyl-CoA + Acetyl-CoA <=> CoA + 2-Methylacetoacetyl-CoA (R00927, EC 2.3.1.16). Catalysed by acetyl-CoA acyltransferase: fadA, fadI.
- cis-beta-D-Glucosyl-2-hydroxycinnamate <=> cis-2-Hydroxycinnamate. cis-beta-D-Glucosyl-2-hydroxycinnamate + H2O <=> cis-2-Hydroxycinnamate + D-Glucose (R04998, EC 3.2.1.21). Catalysed by beta-glucosidase: DAI21_12450.
- Acetaldehyde <=> Acetate. Acetaldehyde + NADP+ + H2O <=> Acetate + NADPH + H+ (R00711, EC 1.2.1.-). Catalysed by aldehyde dehydrogenase: DAI21_03680.
- Malonyl-CoA <=> Dodecanoyl-[acyl-carrier protein]. Malonyl-CoA + Acetyl-CoA <=> Dodecanoyl-[acyl-carrier protein] (R11671). Catalysed by 3-oxoacyl-[acyl-carrier protein] reductase: DAI21_05840, DAI21_14175, DAI21_18395, DAI21_20835; enoyl-[acyl-carrier protein] reductase I: fabI (DAI21_14840); [acyl-carrier-protein] S-malonyltransferase: fabD.
- L-Aspartate <=> Oxaloacetate. L-Aspartate + 2-Oxoglutarate <=> Oxaloacetate + L-Glutamate (R00355, EC 2.6.1.1). Catalysed by aspartate aminotransferase: DAI21_19090.
- Oxaloacetate <=> Phosphoenolpyruvate. ATP + Oxaloacetate <=> ADP + Phosphoenolpyruvate + CO2 (R00341, EC 4.1.1.49). Catalysed by phosphoenolpyruvate carboxykinase (ATP): pckA (DAI21_06230).
- Pyruvate <=> Phosphoenolpyruvate. ATP + Pyruvate + H2O <=> AMP + Phosphoenolpyruvate + Orthophosphate (R00199, EC 2.7.9.2). Catalysed by pyruvate, water dikinase: DAI21_17170.
- Pyruvate <=> Phosphoenolpyruvate. ATP + Pyruvate <=> ADP + Phosphoenolpyruvate (R00200, EC 2.7.1.40). Catalysed by pyruvate kinase: pyk (DAI21_13735), DAI21_17055.
- Pyruvate <=> Acetyl-CoA. Pyruvate + CoA + NAD+ <=> Acetyl-CoA + CO2 + NADH + H+ (R00209, EC 1.2.1.104). Catalysed by pyruvate dehydrogenase E1 component: aceE (DAI21_00630); dihydrolipoyl dehydrogenase: lpdA; pyruvate dehydrogenase E2 component (dihydrolipoyllysine-residue acetyltransferase): aceF (DAI21_00625).
- Pyruvate <=> Acetyl-CoA. 2 Reduced ferredoxin + Acetyl-CoA + CO2 + 2 H+ <=> 2 Oxidized ferredoxin + Pyruvate + CoA (R01196, EC 1.2.7.1). Catalysed by pyruvate-ferredoxin/flavodoxin oxidoreductase: nifJ (DAI21_15050).
- 4-Coumarate <=> 4-Hydroxystyrene. 4-Coumarate <=> 4-Hydroxystyrene + CO2 (R02952, EC 4.1.1.102). Catalysed by flavin prenyltransferase: DAI21_11775.
- Sinapyl alcohol <=> Syringyl lignin (R03919, EC 1.11.1.21). Catalysed by catalase-peroxidase: katG (DAI21_04980).
- Dopamine <=> 3,4-Dihydroxyphenylacetaldehyde. Dopamine + H2O + Oxygen <=> 3,4-Dihydroxyphenylacetaldehyde + Ammonia + Hydrogen peroxide (R04300, EC 1.4.3.21). Catalysed by primary-amine oxidase: DAI21_16140.
- L-Tyrosine <=> 3-(4-Hydroxyphenyl)pyruvate. L-Tyrosine + 2-Oxoglutarate <=> 3-(4-Hydroxyphenyl)pyruvate + L-Glutamate (R00734, EC 2.6.1.1, 2.6.1.57, 2.6.1.9). Catalysed by aspartate aminotransferase: DAI21_19090; histidinol-phosphate aminotransferase: DAI21_12925; aromatic-amino-acid transaminase: DAI21_02985.
- Coniferyl alcohol <=> Guaiacyl lignin (R02596, EC 1.11.1.21). Catalysed by catalase-peroxidase: katG.
- 4-Coumaryl alcohol <=> p-Hydroxyphenyl lignin (R04007, EC 1.11.1.21). Catalysed by catalase-peroxidase: katG.
- Dimethylallyl diphosphate <=> tRNA containing 6-isopentenyladenosine. Dimethylallyl diphosphate + tRNA adenine <=> Diphosphate + tRNA containing 6-isopentenyladenosine (R01122, EC 2.5.1.75). Catalysed by tRNA dimethylallyltransferase: DAI21_02215.
- Dimethylallyl diphosphate <=> 1-Hydroxy-2-methyl-2-butenyl 4-diphosphate. Dimethylallyl diphosphate + 2 Oxidized ferredoxin + H2O <=> 1-Hydroxy-2-methyl-2-butenyl 4-diphosphate + 2 Reduced ferredoxin + 2 H+ (R08210, EC 1.17.7.4). Catalysed by 4-hydroxy-3-methylbut-2-en-1-yl diphosphate reductase: DAI21_01010.
- Menaquinone <=> Menaquinol. Menaquinone + H+ + NADH <=> Menaquinol + NAD+ (R02964, EC 1.6.5.2). Catalysed by NAD(P)H dehydrogenase (quinone): DAI21_08980; NAD(P)H dehydrogenase (quinone): DAI21_18825; NAD(P)H dehydrogenase (quinone): DAI21_02030.
- Isochorismate <=> (2S,3S)-2,3-Dihydro-2,3-dihydroxybenzoate. Isochorismate + H2O <=> (2S,3S)-2,3-Dihydro-2,3-dihydroxybenzoate + Pyruvate (R03037, EC 3.3.2.1). Catalysed by bifunctional isochorismate lyase / aryl carrier protein: DAI21_20880.
- (2S,3S)-2,3-Dihydro-2,3-dihydroxybenzoate <=> 2,3-Dihydroxybenzoate. (2S,3S)-2,3-Dihydro-2,3-dihydroxybenzoate + NAD+ <=> 2,3-Dihydroxybenzoate + NADH + H+ (R01505, EC 1.3.1.28). Catalysed by 2,3-dihydro-2,3-dihydroxybenzoate dehydrogenase: DAI21_20875.
- 2,3-Dihydroxybenzoate <=> Enterochelin. 6 ATP + 3 2,3-Dihydroxybenzoate + 3 L-Serine <=> Enterochelin + 6 AMP + 6 Diphosphate (R07644, EC 6.3.2.14). Catalysed by bifunctional isochorismate lyase / aryl carrier protein: DAI21_20880; enterobactin synthetase component D / holo-[acyl-carrier protein] synthase: DAI21_20940; 2,3-dihydroxybenzoate---[aryl-carrier protein] ligase: entE (DAI21_20885); L-serine---[L-seryl-carrier protein] ligase: entF (DAI21_20920).
- Phylloquinol <=> Phylloquinone. Phylloquinone + NADH + H+ <=> Phylloquinol + NAD+ (R03816, EC 1.6.5.2). Catalysed by NAD(P)H dehydrogenase (quinone): DAI21_08980; NAD(P)H dehydrogenase (quinone): DAI21_18825; NAD(P)H dehydrogenase (quinone): DAI21_02030.
- (S)-2-Acetolactate <=> (R)-Acetoin. (S)-2-Acetolactate <=> (R)-Acetoin + CO2 (R02948, EC 4.1.1.5). Catalysed by acetolactate decarboxylase: budA (DAI21_15685).
- Diacetyl <=> (S)-Acetoin. Diacetyl + NADH + H+ <=> (S)-Acetoin + NAD+ (R09078, EC 1.1.1.304). Catalysed by meso-butanediol dehydrogenase / (S,S)-butanediol dehydrogenase / diacetyl reductase: DAI21_15675.
- L-Valine <=> 3-Methyl-2-oxobutanoic acid. L-Valine + Pyruvate <=> 3-Methyl-2-oxobutanoic acid + L-Alanine (R01215, EC 2.6.1.66). Catalysed by valine--pyruvate aminotransferase: DAI21_03600; alanine-synthesizing transaminase: DAI21_11905.
- 2-Oxoglutarate <=> Succinyl-CoA. 2-Oxoglutarate + CoA + NAD+ <=> Succinyl-CoA + CO2 + NADH + H+ (R08549, EC 1.2.1.105). Catalysed by 2-oxoglutarate dehydrogenase E1 component: DAI21_20210; dihydrolipoyl dehydrogenase: lpdA; 2-oxoglutarate dehydrogenase E2 component (dihydrolipoamide succinyltransferase): DAI21_20205.
- L-Glutamate <=> 2-Oxoglutarate. 2 L-Glutamate + NADP+ <=> L-Glutamine + 2-Oxoglutarate + NADPH + H+ (R00114, EC 1.4.1.13). Catalysed by glutamate synthase (NADPH) large chain: DAI21_07105; glutamate synthase (NADPH) small chain: DAI21_07100.
- L-Glutamate <=> L-Glutamyl 5-phosphate. ATP + L-Glutamate <=> ADP + L-Glutamyl 5-phosphate (R00239, EC 2.7.2.11). Catalysed by glutamate 5-kinase: DAI21_00055, DAI21_22230.
- L-Glutamate <=> N-Acetyl-L-glutamate. Acetyl-CoA + L-Glutamate <=> CoA + N-Acetyl-L-glutamate (R00259, EC 2.3.1.1). Catalysed by amino-acid N-acetyltransferase: DAI21_09225.
- N-Acetyl-L-glutamate <=> N-Acetyl-L-glutamate 5-phosphate. ATP + N-Acetyl-L-glutamate <=> ADP + N-Acetyl-L-glutamate 5-phosphate (R02649, EC 2.7.2.8). Catalysed by acetylglutamate kinase: argB (DAI21_05045).
- L-Glutamate + L-Aspartate 4-semialdehyde <=> 2-Oxoglutarate + L-2,4-Diaminobutanoate (R06977, EC 2.6.1.76). Catalysed by diaminobutyrate-2-oxoglutarate transaminase: DAI21_12540.
- Links L-2,4-Diaminobutanoate and 1,3-Diaminopropane. L-2,4-Diaminobutanoate <=> 1,3-Diaminopropane + CO2 (R07650, EC 4.1.1.86). Catalysed by L-2,4-diaminobutyrate decarboxylase: DAI21_12535.
- Uroporphyrinogen I <=> Coproporphyrinogen I. Uroporphyrinogen I <=> Coproporphyrinogen I + 4 CO2 (R04972, EC 4.1.1.37). Catalysed by uroporphyrinogen decarboxylase: DAI21_03250.
- Heme <=> Heme O. Heme + H2O + trans,trans-Farnesyl diphosphate <=> Heme O + Diphosphate (R07411, EC 2.5.1.141). Catalysed by heme o synthase: DAI21_21685.
- 3-Phospho-D-glycerate <=> 3-Phospho-D-glyceroyl phosphate. ATP + 3-Phospho-D-glycerate <=> ADP + 3-Phospho-D-glyceroyl phosphate (R01512, EC 2.7.2.3). Catalysed by phosphoglycerate kinase: DAI21_08795.
- 3-Phospho-D-glycerate <=> 3-Phosphonooxypyruvate. 3-Phospho-D-glycerate + NAD+ <=> 3-Phosphonooxypyruvate + NADH + H+ (R01513, EC 1.1.1.95). Catalysed by D-3-phosphoglycerate dehydrogenase / 2-oxoglutarate reductase: DAI21_08835.
- L-Serine <=> Pyruvate. L-Serine <=> Pyruvate + Ammonia (R00220, EC 4.3.1.17, 4.3.1.19). Catalysed by L-serine dehydratase: DAI21_09295, DAI21_13965; threonine dehydratase: ilvA (DAI21_05175), DAI21_07605.
- L-Serine <=> O-Phospho-L-serine. O-Phospho-L-serine + H2O <=> L-Serine + Orthophosphate (R00582, EC 3.1.3.3). Catalysed by phosphoserine phosphatase: serB (DAI21_01225).
- O-Phospho-L-serine <=> 3-Phosphonooxypyruvate. O-Phospho-L-serine + 2-Oxoglutarate <=> 3-Phosphonooxypyruvate + L-Glutamate (R04173, EC 2.6.1.52). Catalysed by phosphoserine aminotransferase: DAI21_19200.
- L-Serine <=> L-Cysteine. L-Serine + Hydrogen sulfide <=> L-Cysteine + H2O (R00891, EC 4.2.1.22). Catalysed by cystathionine beta-synthase: DAI21_17045.
- L-Serine <=> L-Cystathionine. L-Serine + L-Homocysteine <=> L-Cystathionine + H2O (R01290, EC 4.2.1.22). Catalysed by cystathionine beta-synthase: DAI21_17045.
- L-Cystathionine <=> L-Cysteine. L-Cystathionine + H2O <=> L-Cysteine + Ammonia + 2-Oxobutanoate (R01001, EC 4.4.1.1). Catalysed by cystathionine gamma-lyase: DAI21_17050.
- L-Cystathionine <=> L-Homocysteine. L-Cystathionine + H2O <=> L-Homocysteine + Ammonia + Pyruvate (R01286, EC 4.4.1.13). Catalysed by cysteine-S-conjugate beta-lyase: DAI21_08275; cysteine-S-conjugate beta-lyase: DAI21_16685.
- L-Homocysteine <=> L-Methionine. 5-Methyltetrahydrofolate + L-Homocysteine <=> Tetrahydrofolate + L-Methionine (R00946, EC 2.1.1.13). Catalysed by 5-methyltetrahydrofolate--homocysteine methyltransferase: DAI21_03165.
- 2-(2'-Methylthio)ethylmalic acid <=> 3-(2'-Methylthio)ethylmalic acid (R08620, EC 4.2.1.170). Catalysed by 3-isopropylmalate/(R)-2-methylmalate dehydratase large subunit: leuC.
- 2-Oxo-5-methylthiopentanoic acid <=> Homomethionine. 2-Oxo-5-methylthiopentanoic acid + L-Amino acid <=> Homomethionine + 2-Oxo acid (R08622, EC 2.6.1.-). Catalysed by branched-chain amino acid aminotransferase: DAI21_05165.
- L-Homocysteine <=> L-Methionine. 5-Methyltetrahydropteroyltri-L-glutamate + L-Homocysteine <=> Tetrahydropteroyltri-L-glutamate + L-Methionine (R04405, EC 2.1.1.14). Catalysed by 5-methyltetrahydropteroyltriglutamate--homocysteine methyltransferase: DAI21_05420, DAI21_10080.
- L-Homocysteine <=> L-Methionine. S-Methyl-L-methionine + L-Homocysteine <=> 2 L-Methionine (R11063, EC 2.1.1.10). Catalysed by homocysteine S-methyltransferase: DAI21_22065.
- D-Glycerate <=> 2-Phospho-D-glycerate. D-Glycerate + ATP <=> 2-Phospho-D-glycerate + ADP (R08572, EC 2.7.1.165). Catalysed by glycerate 2-kinase: DAI21_07590, DAI21_09355.
- 2-Phospho-D-glycerate <=> Phosphoenolpyruvate. 2-Phospho-D-glycerate <=> Phosphoenolpyruvate + H2O (R00658, EC 4.2.1.11). Catalysed by enolase 1/2/3: DAI21_09395.
- 2-Phospho-D-glycerate <=> 3-Phospho-D-glycerate (R01518, EC 5.4.2.11, 5.4.2.12). Catalysed by 2,3-bisphosphoglycerate-dependent phosphoglycerate mutase: DAI21_20065; 2,3-bisphosphoglycerate-independent phosphoglycerate mutase: DAI21_03780; 2,3-bisphosphoglycerate-dependent phosphoglycerate mutase: DAI21_01180.
- Ammonia <=> Carbamoyl phosphate. ATP + Ammonia + HCO3- <=> ADP + Carbamoyl phosphate + H2O (R00150, EC 2.7.2.2). Catalysed by carbamate kinase: arcC (DAI21_01715), DAI21_09920.
- Ammonia <=> L-Glutamine. L-Glutamine + H2O <=> L-Glutamate + Ammonia (R00256, EC 3.5.1.2, 6.3.5.5). Catalysed by glutaminase: DAI21_15770; carbamoyl-phosphate synthase large subunit: carB; carbamoyl-phosphate synthase small subunit: DAI21_01000.
- L-Proline <=> (S)-1-Pyrroline-5-carboxylate. L-Proline + NAD+ <=> (S)-1-Pyrroline-5-carboxylate + NADH + H+ (R01248, EC 1.5.1.2). Catalysed by pyrroline-5-carboxylate reductase: DAI21_21925.
- L-Proline <=> (S)-1-Pyrroline-5-carboxylate. L-Proline + NADP+ <=> (S)-1-Pyrroline-5-carboxylate + NADPH + H+ (R01251, EC 1.5.1.2). Catalysed by pyrroline-5-carboxylate reductase: DAI21_21925.
- L-Proline <=> (S)-1-Pyrroline-5-carboxylate. L-Proline + Quinone <=> (S)-1-Pyrroline-5-carboxylate + Hydroquinone (R01253, EC 1.5.5.2). Catalysed by RHH-type transcriptional regulator, proline utilization regulon repressor / proline dehydrogenase / delta 1-pyrroline-5-carboxylate dehydrogenase: putA (DAI21_18765).
- ATP + Glycerol <=> ADP + sn-Glycerol 3-phosphate (R00847, EC 2.7.1.30). Catalysed by glycerol kinase: glpK (DAI21_04895).
- Links Glycerol and Glycerone. Glycerol + NAD+ <=> Glycerone + NADH + H+ (R01034, EC 1.1.1.6). Catalysed by glycerol dehydrogenase: gldA (DAI21_04985).
- Phosphatidate <=> CDP-diacylglycerol. CDP-diacylglycerol + H2O <=> CMP + Phosphatidate (R01797, EC 3.6.1.26). Catalysed by CDP-diacylglycerol pyrophosphatase: DAI21_04860.
- CDP-diacylglycerol <=> Phosphatidylserine. CDP-diacylglycerol + L-Serine <=> CMP + Phosphatidylserine (R01800, EC 2.7.8.8). Catalysed by CDP-diacylglycerol---serine O-phosphatidyltransferase: DAI21_10715.
- Phosphatidylserine <=> Phosphatidylethanolamine. Phosphatidylserine <=> Phosphatidylethanolamine + CO2 (R02055, EC 4.1.1.65). Catalysed by phosphatidylserine decarboxylase: psd (DAI21_02270).
- Phosphatidate <=> CDP-diacylglycerol. CTP + Phosphatidate <=> Diphosphate + CDP-diacylglycerol (R01799, EC 2.7.7.41). Catalysed by phosphatidate cytidylyltransferase: DAI21_00365.
- Phosphatidate <=> 1-Acyl-sn-glycerol 3-phosphate. Phosphatidate + CoA <=> 1-Acyl-sn-glycerol 3-phosphate + Acyl-CoA (R02241, EC 2.3.1.51). Catalysed by 1-acyl-sn-glycerol-3-phosphate acyltransferase: DAI21_08235.
- 1,2-Diacyl-sn-glycerol <=> Phosphatidate. ATP + 1,2-Diacyl-sn-glycerol <=> ADP + Phosphatidate (R02240, EC 2.7.1.107). Catalysed by diacylglycerol kinase (ATP): DAI21_03045.
- Phosphatidylcholine <=> (9Z,12Z,15Z)-Octadecatrienoic acid. Phosphatidylcholine + H2O <=> 1-Acyl-sn-glycero-3-phosphocholine + (9Z,12Z,15Z)-Octadecatrienoic acid (R07859, EC 3.1.1.4). Catalysed by phospholipase A1/A2: DAI21_05380.
- Phosphatidylcholine <=> (9Z,12Z,15Z)-Octadecatrienoic acid. Phosphatidylcholine + H2O <=> 2-Acyl-sn-glycero-3-phosphocholine + (9Z,12Z,15Z)-Octadecatrienoic acid (R07860, EC 3.1.1.32). Catalysed by phospholipase A1/A2: DAI21_05380.
- ADP <=> ATP. ATP + NDP <=> ADP + Nucleoside triphosphate (R00331, EC 2.7.4.6). Catalysed by nucleoside-diphosphate kinase: DAI21_11040.

Name of this pathway: Biosynthesis of secondary metabolites - Lelliottia sp. WB101
KEGG pathway lew01110
